De Novo Triacylglycerol Biosynthesis TG(a-25:0/17:0/i-15:0) (SMP0107068, PW108109)

Organism: Rattus norvegicus
Category: Metabolic

Summary:
A triglyceride (TG, triacylglycerol, TAG, or triacylglyceride) is an ester derived from glycerol and three fatty acids. Triglycerides are the main constituents of body fat in humans and other animals, as well as vegetable fat. They are also present in the blood to enable the bidirectional transference of adipose fat and blood glucose from the liver, and are a major component of human skin oils (Wikipedia). De novo biosynthesis of triglycerides is also known as the phosphatidic acid pathway, and it is mainly associated with the liver and adipose tissue. All membrane-localized enzymes are coloured dark green in the image. First, dihydroxyacetone phosphate (or glycerone phosphate) from glycolysis is used by the cytosolic enzyme glycerol-3-phosphate dehydrogenase [NAD(+)] to synthesize sn-glycerol 3-phosphate. Second, the mitochondrial outer membrane enzyme glycerol-3-phosphate acyltransferase esterifies an acyl-group to the sn-1 position of sn-glycerol 3-phosphate to form 1-acyl-sn-glycerol 3-phosphate (lysophosphatidic acid or LPA). The next three steps are localized to the endoplasmic reticulum membrane. The enzyme 1-acyl-sn-glycerol-3-phosphate acyltransferase converts LPA into phosphatidic acid (1,2-diacyl-sn-glycerol 3-phosphate) by esterifying an acyl-group to the sn-2 position of the glycerol backbone. Next, magnesium-dependent phosphatidate phosphatase catalyzes the conversion of phosphatidic acid into diacylglycerol. Last, the enzyme diacylglycerol O-acyltransferase synthesizes triacylglycerol from diacylglycerol and a fatty acyl-CoA.

Reactions:
1. NADH + Dihydroxyacetone phosphate + Hydrogen Ion => NAD + Glycerol 3-phosphate; catalyst: Glycerol-3-phosphate dehydrogenase [NAD(+)], cytoplasmic (Gpd1l)
2. Anteisopentacosanoyl-CoA + Glycerol 3-phosphate => Coenzyme A + LPA(a-25:0/0:0); catalyst: Glycerol-3-phosphate acyltransferase 2, mitochondrial (Gpat2)
3. Transport: LPA(a-25:0/0:0) [Mitochondrial Outer Membrane] => LPA(a-25:0/0:0) [Endoplasmic Reticulum Membrane]
4. LPA(a-25:0/0:0) + Heptadecanoyl-CoA => Coenzyme A + PA(a-25:0/17:0); catalyst: 1-acylglycerol-3-phosphate O-acyltransferase 1
5. Water + PA(a-25:0/17:0) => DG(a-25:0/17:0/0:0) + Phosphate; catalyst: Lipin 2
6. DG(a-25:0/17:0/0:0) + Isopentadecanoyl-CoA => Coenzyme A + TG(a-25:0/17:0/i-15:0); catalyst: Diacylglycerol O-acyltransferase (Dgat1)

Linked pathways:
Glycolysis via Dihydroxyacetone phosphate

Proteins:
Glycerol-3-phosphate dehydrogenase [NAD(+)] (Gpd1l, D3ZAP9); Glycerol-3-phosphate acyltransferase 2, mitochondrial (Gpat2, D3ZI76); 1-acylglycerol-3-phosphate O-acyltransferase 1; Lipin 2; Diacylglycerol O-acyltransferase 1 (Dgat1, Q9ERM3)

Metabolites:
Anteisopentacosanoyl-CoA; Coenzyme A; DG(a-25:0/17:0/0:0); Dihydroxyacetone phosphate; Glycerol 3-phosphate; Heptadecanoyl-CoA; Hydrogen Ion; Isopentadecanoyl-CoA; LPA(a-25:0/0:0); NAD; NADH; PA(a-25:0/17:0); Phosphate; TG(a-25:0/17:0/i-15:0); Water